One subsystem of AGORA2 Escherichia coli 1827 70, a genome-scale metabolic model of Escherichia coli 1827 70, version 2.01: 31 reactions and 33 genes.

reaction | equation | compartment | EC | gene rule | PMID
acyl-CoA dehydrogenase (Isobutiryl-CoA) | 2 isobutyryl-CoA(4-) + O2 → 2 2-Methylprop-2-enoyl-CoA + 2 H2O | cytosol | 1.3.8.1 | EC182770_RS04245 | -
(2S)-alpha-Leucine 2,3-aminomutase | L-leucine ⇌ (3R)-beta-Leucine | cytosol | - | EC182770_RS20725 | -
dihydroxy-acid dehydratase (2,3-dihydroxy-3-methylbutanoate) | (R)-2,3-Dihydroxy-3-methylbutanoate → 3-methyl-2-oxobutanoate + H2O | cytosol | 4.2.1.9 | 670888.3.2455.peg | -
3-methyl-2-oxobutanoate synthase | 3-Carboxy-3-hydroxy-4-methylpentanoate + CoA + H+ ⇌ 3-methyl-2-oxobutanoate + Acetyl-CoA + H2O | cytosol | 2.3.3.13, 4.1.3.12 | 670888.3.655.peg | -
Valine Transaminase | 2-Oxoglutarate + L-valine ⇌ 3-methyl-2-oxobutanoate + L-glutamate | cytosol | 2.6.1.42, 2.6.1.6 | 670888.3.2456_18.peg | -
Valine-pyruvate aminotransferase, reversible | Pyruvate + L-valine ⇌ 3-methyl-2-oxobutanoate + L-alanine | cytosol | 2.6.1.66 | 670888.3.2659.peg | -
Isoleucine Transaminase | 2-Oxoglutarate + L-isoleucine ⇌ 3-methyl-2-oxopentanoate + L-glutamate | cytosol | 2.6.1.42 | 670888.3.2456_18.peg | -
2-oxoisovalerate dehydrogenase (acylating; 3-methyl-2-oxopentanoate) | 3-methyl-2-oxopentanoate + CoA + NAD+ → 2-methylbutanoyl-CoA(4-) + CO2 + NADH | cytosol | 1.2.1.25 | - | -
(S)-2-methylbutanoyl-CoA:oxygen 2,3-oxidoreductase | 2 2-methylbutanoyl-CoA(4-) + O2 → 2 2-methylcrotonoyl-CoA(4-) + 2 H2O | cytosol | 1.3.8.1 | EC182770_RS04245 | -
Leucine Transaminase | 2-Oxoglutarate + L-leucine ⇌ 4-methyl-2-oxopentanoate + L-glutamate | cytosol | 2.6.1.42, 2.6.1.6, 2.6.1.67 | 670888.3.2456_18.peg | -
2-oxoisovalerate dehydrogenase (acylating; 4-methyl-2-oxopentaoate) | 4-methyl-2-oxopentanoate + CoA + NAD+ ⇌ CO2 + Isovaleryl-CoA + NADH | cytosol | 1.2.1.25 | - | -
3 hydroxyisobutyrate dehydrogenase | 3-hydroxy-2-methylpropanoate + NAD+ → 2-methyl-3-oxopropanoate + H+ + NADH | cytosol | 1.1.1.31 | EC182770_RS20350 or EC182770_RS12275 | -
(2R,3S)-3-methylmalate:NAD+ oxidoreductase | D-erythro-3-Methylmalate + NAD+ → 2-Oxobutanoate + CO2 + NADH | cytosol | - | 670888.3.654.peg | -
(S)-2-Aceto-2-hydroxybutanoate pyruvate-lyase (carboxylating) | 2-Oxobutanoate + Hydroxy ethyl Thiamin diphosphate ⇌ (S)-2-Aceto-2-hydroxybutanoate + Thiamine diphosphate | cytosol | 2.2.1.6 | 670888.3.2457_7.peg or 670888.3.2458_6.peg or 670888.3.2545_6.peg or 670888.3.2546_7.peg or 670888.3.657_6.peg or 670888.3.658_7.peg | -
(S)-2-Aceto-2-hydroxybutanoate isomerase | (S)-2-Aceto-2-hydroxybutanoate ⇌ (R)-3-Hydroxy-3-methyl-2-oxopentanoate | cytosol | 1.1.1.86, 5.4.99.3 | (EC182770_RS12670 or WP_000024939.1) or (EC182770_RS12670 or WP_000024939.1) | -
(R)-2,3-Dihydroxy-3-methylpentanoate:NADP+ oxidoreductase | (R)-2,3-Dihydroxy-3-methylpentanoate + NADP+ ⇌ (R)-3-Hydroxy-3-methyl-2-oxopentanoate + H+ + NADPH | cytosol | 1.1.1.86 | (EC182770_RS12670 or WP_000024939.1) or (EC182770_RS12670 or WP_000024939.1) | -
ketol-acid reductoisomerase (2-Acetolactate) | (S)-2-Aceto-2-hydroxybutanoate + H+ + NADPH ⇌ (R)-2,3-Dihydroxy-3-methylpentanoate + NADP+ | cytosol | 1.1.1.86 | 670888.3.2452.peg | -
Dihydroxy-acid dehydratase (2,3-dihydroxy-3-methylpentanoate) | (R)-2,3-Dihydroxy-3-methylpentanoate → 3-methyl-2-oxopentanoate + H2O | cytosol | 4.2.1.9 | 670888.3.2455.peg | -
pyruvatethiamin diphosphate acetaldehydetransferase | H+ + Pyruvate + Thiamine diphosphate → CO2 + Hydroxy ethyl Thiamin diphosphate | cytosol | 2.2.1.6 | ((EC182770_RS03335 or WP_001300383.1 or EC182770_RS13205 or EC182770_RS12695) and (EC182770_RS12700 or EC182770_RS03330 or EC182770_RS13200)) or (EC182770_RS03520 or WP_000003820.1) | -
2-Acetolactate pyruvate-lyase (carboxylating) | (S)-2-Acetolactate + Thiamine diphosphate ⇌ Hydroxy ethyl Thiamin diphosphate + Pyruvate | cytosol | 2.2.1.6 | 670888.3.2457_7.peg or 670888.3.2458_6.peg or 670888.3.2545_6.peg or 670888.3.2546_7.peg or 670888.3.657_6.peg or 670888.3.658_7.peg | -
Lipoamide synthase | S-Acetyldihydrolipoamide + Thiamine diphosphate → Hydroxy ethyl Thiamin diphosphate + lipoamide | cytosol | 1.2.4.1 | WP_000003820.1 or EC182770_RS03520 | -
3-isopropylmalate dehydrogenase (EC 1.1.1.85) | 3-Carboxy-2-hydroxy-4-methylpentanoate + NAD+ ⇌ 3-Carboxy-4-methyl-2-oxopentanoate + H+ + NADH | cytosol | 1.1.1.85 | 670888.3.654.peg | -
2-Oxo-4-methyl-3-carboxypentanoate decarboxylation | 3-Carboxy-4-methyl-2-oxopentanoate + H+ → 4-methyl-2-oxopentanoate + CO2 | cytosol | 1.1.1.85 | - | -
3-isopropylmalate dehydratase | 3-Carboxy-2-hydroxy-4-methylpentanoate ⇌ 2-Isopropylmaleate + H2O | cytosol | 4.2.1.33 | 670888.3.652_16.peg or 670888.3.653_15.peg | -
2-isopropylmalate hydratase | 2-Isopropylmaleate + H2O ⇌ 3-Carboxy-3-hydroxy-4-methylpentanoate | cytosol | 4.2.1.33 | 670888.3.652_16.peg or 670888.3.653_15.peg | -
ketol-acid reductoisomerase (2,3-dihydroxy-3-methylbutanoate) | (R)-2,3-Dihydroxy-3-methylbutanoate + NADP+ ⇌ (S)-2-Acetolactate + H+ + NADPH | cytosol | 1.1.1.86 | 670888.3.2452.peg | -
(S)-2-Acetolactate isomerase | (S)-2-Acetolactate ⇌ 2-Oxo-3-hydroxyisovalerate | cytosol | 5.4.99.3, 1.1.1.86 | 670888.3.2452.peg | -
ketol-acid reductoisomerase (2,3-dihydroxy-3-methylbutanoate) | (R)-2,3-Dihydroxy-3-methylbutanoate + NADP+ ⇌ 2-Oxo-3-hydroxyisovalerate + H+ + NADPH | cytosol | 1.1.1.86 | 670888.3.2452.peg | -
2-Methylacetyl-CoA thiolase | 2-methylacetoacetyl-CoA(4-) + CoA → Acetyl-CoA + Propanoyl-CoA | cytosol | 2.3.1.16 | EC182770_RS12280 or EC182770_RS20345 | -
Methylmalonyl Coenzyme A Decarboxylase | H+ + (S)-methylmalonyl-CoA(5-) → CO2 + Propanoyl-CoA | cytosol | 4.1.1.9 | WP_000122080.1 or EC182770_RS17415 | -
(2R,3S)-2-methylmalyl-CoA hydro-lyase (2-methylfumaryl-CoA-forming) | L-erythro-3-Methylmalyl-CoA ⇌ H2O + H+ + Mesaconyl-CoA | cytosol | - | EC182770_RS20350 or EC182770_RS12275 | -

Genes: EC182770_RS12670, WP_000024939.1, 670888.3.655.peg, 670888.3.2457_7.peg, 670888.3.2458_6.peg, 670888.3.2545_6.peg, 670888.3.2546_7.peg, 670888.3.657_6.peg, 670888.3.658_7.peg, EC182770_RS03335, WP_001300383.1, EC182770_RS13205, EC182770_RS12695, EC182770_RS12700, EC182770_RS03330, EC182770_RS13200, EC182770_RS03520, WP_000003820.1, EC182770_RS04245, 670888.3.2452.peg, EC182770_RS20725, 670888.3.2455.peg, EC182770_RS20350, EC182770_RS12275, 670888.3.2456_18.peg, 670888.3.654.peg, 670888.3.652_16.peg, 670888.3.653_15.peg, EC182770_RS12280, EC182770_RS20345, WP_000122080.1, EC182770_RS17415, 670888.3.2659.peg

Subsystem: Valine, leucine, and isoleucine metabolism